One subsystem of EMBL GEMs Campylobacter lari RM2100 RM2100 ATCC BAA 1060D, a genome-scale metabolic model of Campylobacter lari RM2100 RM2100 ATCC BAA 1060D: 7 reactions and 2 genes.
The model file names no subsystems; reactions are grouped by the subsystem or pathway that their identifiers have in BiGG, VMH, KEGG or MetaCyc, so a group may be only a fragment of its pathway.

- Guanine [extracellular space] <-> Guanine [periplasm]. Guanine transport via diffusion (extracellular to periplasm), encoded by WP_012660948.1 or WP_012661127.1.
- Hexadecanoate (n-C16:0) [extracellular space] -> Hexadecanoate (n-C16:0) [periplasm]. Hexadecanoate transport via facilitated irreversible diffusion (extracellular to periplasm), no gene assigned.
- KDO(2)-lipid IV(A) [periplasm] -> KDO(2)-lipid IV(A) [extracellular space]. KDO(2)-lipid IV A transport via vector (periplasm to extracellular), no gene assigned.
- Oxalate [extracellular space] <-> Oxalate [periplasm]. Oxalate:Formate antiporter (extracellular to periplasm), encoded by WP_012660948.1 or WP_012661127.1.
- Protoheme [periplasm] -> Protoheme [extracellular space]. Protoheme transport irreversible out via diffusion (periplasm to extracellular), no gene assigned.
- Toluene [extracellular space] <-> Toluene [periplasm]. Toluene  outer membrane porin transport, encoded by WP_012660948.1 or WP_012661127.1.
- Tetradecanoate (n-C14:0) [extracellular space] -> Tetradecanoate (n-C14:0) [periplasm]. Tetradecanoate transport via facilitated irreversible diffusion (extracellular to periplasm), no gene assigned.

Subsystem: Transport, Outer Membrane